Pyrimidine synthesis in Pseudomonas monteilii NBRC 103158
Subsystem of AGORA2 Pseudomonas monteilii NBRC 103158, a genome-scale metabolic model of Pseudomonas monteilii NBRC 103158, version 2.01. It holds 10 reactions and 20 genes.
Reactions are grouped by the subsystem they have in other AGORA2 strains.

1. Carbamoyl-Phosphate Synthase (Glutamine-Hydrolysing) (CBPS), EC 6.3.5.5
   2 ATP + L-glutamine + H2O + Bicarbonate => 2 ADP + Carbamoyl phosphate + L-glutamate + 2 H+ + phosphate  (cytoplasm)
   Genes: g.242449.CDS.1339
   Rhea 18636; KEGG R00575; MetaNetX MNXR96485

2. aspartate carbamoyltransferase (ASPCT), EC 2.1.3.2
   L-aspartate + Carbamoyl phosphate => N-Carbamoyl-L-aspartate + H+ + phosphate  (cytoplasm)
   Genes: g.242449.CDS.480
   Rhea 20016; KEGG R01397; MetaNetX MNXR96080

3. Dihydroorotase (DHORTS), EC 3.5.2.3
   (S)-dihydroorotate + H2O <=> N-Carbamoyl-L-aspartate + H+  (cytoplasm)
   Genes: g.242449.CDS.431 or g.242449.CDS.584 or g.242449.CDS.142
   Rhea 24299; KEGG R01993; MetaNetX MNXR97428

4. CTP Synthase (Glutamine) (CTPS2), EC 6.3.4.2
   ATP + L-glutamine + H2O + UTP => ADP + CTP + L-glutamate + 2 H+ + phosphate  (cytoplasm)
   Genes: g.242449.CDS.1339 or g.242449.CDS.406
   Rhea 26429; KEGG R00573; MetaNetX MNXR96945

5. dihydoorotic acid dehydrogenase (quinone8) (DHORD2), EC 1.3.5.2
   (S)-dihydroorotate + Ubiquinone-8 => Orotate + Ubiquinol-8  (cytoplasm)
   Genes: g.242449.CDS.3805
   MetaNetX MNXR68704

6. Orotidine-5-phosphate pyrophosphate phosphoribosyltransferase (OROTPT), EC 2.4.2.10
   Orotate + 5-Phospho-alpha-D-ribose 1-diphosphate => Orotidine 5-phosphate + Diphosphate  (cytoplasm)
   Genes: g.242449.CDS.3716 or g.242449.CDS.3087
   MetaNetX MNXR69599

7. Orotidine-5-Phosphate Decarboxylase (OMPDC), EC 4.1.1.23
   H+ + Orotidine 5-phosphate => CO2 + UMP  (cytoplasm)
   Genes: g.242449.CDS.1714
   Rhea 11599; KEGG R00965; MetaNetX MNXR102190

8. dihydroorotic acid (menaquinone-8) (DHORD5), EC 1.3.5.2
   (S)-dihydroorotate + Menaquinone 8 => Menaquinol 8 + Orotate  (cytoplasm)
   Genes: g.242449.CDS.3805
   MetaNetX MNXR26702

9. thymidine kinase GTPThymidine (TMDK2), EC 2.7.1.21
   GTP + Thymidine => dTMP + GDP + H+  (cytoplasm)

10. yUMP synthetase (YUMPS), EC 4.2.1.70
   alpha-D-Ribose 5-phosphate + uracil <=> H2O + Pseudouridine 5-phosphate  (cytoplasm)
   Genes: ((g.242449.CDS.1471 or g.242449.CDS.3205) and g.242449.CDS.4475) or (g.242449.CDS.5678 and g.242449.CDS.987 and g.242449.CDS.4053 and g.242449.CDS.37 and (g.242449.CDS.525 or g.242449.CDS.193) and g.242449.CDS.3731)
   MetaNetX MNXR70083

Genes: g.242449.CDS.480, g.242449.CDS.1339, g.242449.CDS.406, g.242449.CDS.3805, g.242449.CDS.431, g.242449.CDS.584, g.242449.CDS.142, g.242449.CDS.1714, g.242449.CDS.3716, g.242449.CDS.3087, g.242449.CDS.1471, g.242449.CDS.3205, g.242449.CDS.4475, g.242449.CDS.5678, g.242449.CDS.987, g.242449.CDS.4053, g.242449.CDS.37, g.242449.CDS.525, g.242449.CDS.193, g.242449.CDS.3731